One subsystem of AGORA 1.03 Peptoniphilus indolicus ATCC 29427, a genome-scale metabolic model of Peptoniphilus indolicus ATCC 29427: 95 reactions and 5 genes.

1. 10-methyl-undecanoyl-ACPmalonyl-[acyl-carrier-protein] C-acyltransferase (decarboxylating)
   10-methyl-undecanoyl-ACP + proton + Malonyl-[acyl-carrier protein] → 12-methyl-3-oxo-tridecanoyl-ACP + acyl carrier protein + carbon dioxide  (cytosol)
   Genes: g.28898.CDS.1451 and g.28898.CDS.1018

2. 12-methyl-3-oxo-tridecanoyl-ACPNADP+ oxidoreductase
   12-methyl-3-oxo-tridecanoyl-ACP + proton + Nicotinamide adenine dinucleotide phosphate - reduced ⇌ 12-methyl-3-hydroxy-tridecanoyl-ACP + Nicotinamide adenine dinucleotide phosphate  (cytosol)
   Genes: g.28898.CDS.773 or g.28898.CDS.1896

3. acyl-[acyl-carrier-protein] synthetase  (n-C18:0), EC 6.2.1.20
   acyl carrier protein + ATP + octadecanoate (n-C18:0) → AMP + Octadecanoyl-ACP (n-C18:0ACP) + Diphosphate  (cytosol)

4. acyl-[acyl-carrier-protein] synthetase  (n-C12:0), EC 6.2.1.
   acyl carrier protein + ATP + laurate → AMP + Dodecanoyl-ACP (n-C12:0ACP) + Diphosphate  (cytosol)

5. 3-oxoacyl-[acyl-carrier-protein] synthase (n-C14:0), EC 2.3.1.86
   Dodecanoyl-ACP (n-C12:0ACP) + proton + Malonyl-[acyl-carrier protein] → 3-Oxotetradecanoyl-[acyl-carrier protein] + acyl carrier protein + carbon dioxide  (cytosol)
   Genes: g.28898.CDS.1018 and g.28898.CDS.1451

6. 3-oxoacyl-[acyl-carrier-protein] reductase (n-C14:0), EC 1.1.1.100, 2.3.1.-, 2.3.1.85
   3-Oxotetradecanoyl-[acyl-carrier protein] + proton + Nicotinamide adenine dinucleotide phosphate - reduced ⇌ (R)-3-Hydroxytetradecanoyl-[acyl-carrier protein] + Nicotinamide adenine dinucleotide phosphate  (cytosol)
   Genes: g.28898.CDS.773 or g.28898.CDS.1896

7. 12-methyl-tridecanoyl-ACPmalonyl-[acyl-carrier-protein] C-acyltransferase (decarboxylating)
   12-methyl-tridecanoyl-ACP + proton + Malonyl-[acyl-carrier protein] → 14-methyl-3-oxo-pentadecanoyl-ACP + acyl carrier protein + carbon dioxide  (cytosol)
   Genes: g.28898.CDS.1451 and g.28898.CDS.1018

8. 14-methyl-3-oxo-pentadecanoyl-ACPNADP+ oxidoreductase
   14-methyl-3-oxo-pentadecanoyl-ACP + proton + Nicotinamide adenine dinucleotide phosphate - reduced ⇌ 14-methyl-3-hydroxy-pentadecanoyl-ACP + Nicotinamide adenine dinucleotide phosphate  (cytosol)
   Genes: g.28898.CDS.1896 or g.28898.CDS.773

9. 2-methylpropionyl-ACPmalonyl-[acyl-carrier-protein] C-acyltransferase (decarboxylating)
   2-methylpropionyl-ACP,isobutyryl-ACP + proton + Malonyl-[acyl-carrier protein] → 4-methyl-3-oxo-pentanoyl-ACP + acyl carrier protein + carbon dioxide  (cytosol)
   Genes: g.28898.CDS.1018 and g.28898.CDS.1451

10. 4-methyl-3-oxo-pentanoyl-ACPNADP+ oxidoreductase
   4-methyl-3-oxo-pentanoyl-ACP + proton + Nicotinamide adenine dinucleotide phosphate - reduced ⇌ 4-methyl-3-hydroxy-pentanoyl-ACP + Nicotinamide adenine dinucleotide phosphate  (cytosol)
   Genes: g.28898.CDS.1896 or g.28898.CDS.773

11. 3-methylbutanoyl-ACPmalonyl-[acyl-carrier-protein] C-acyltransferase (decarboxylating)
   3-methylbutanoyl-ACP,isovaleryl-ACP + proton + Malonyl-[acyl-carrier protein] → 5-methyl-3-oxo-hexanoyl-ACP + acyl carrier protein + carbon dioxide  (cytosol)
   Genes: g.28898.CDS.1018 and g.28898.CDS.1451

12. 5-methyl-3-oxo-hexanoyl-ACPNADP+ oxidoreductase
   5-methyl-3-oxo-hexanoyl-ACP + proton + Nicotinamide adenine dinucleotide phosphate - reduced ⇌ 5-methyl-3-hydroxy-hexanoyl-ACP + Nicotinamide adenine dinucleotide phosphate  (cytosol)
   Genes: g.28898.CDS.1896 or g.28898.CDS.773

13. 5-methyl-3-hydroxy-hexanoyl-ACP hydro-lyase
   5-methyl-3-hydroxy-hexanoyl-ACP → 5-methyl-trans-hex-2-enoyl-ACP + Water  (cytosol)
   Genes: unknown gene

14. 5mthex2eACP[c][e]:nad[c]P+ oxidoreductase (A-specific)
   5-methyl-trans-hex-2-enoyl-ACP + proton + Nicotinamide adenine dinucleotide phosphate - reduced → 5-methyl-hexanoyl-ACP + Nicotinamide adenine dinucleotide phosphate  (cytosol)
   Genes: unknown gene

15. 5-methyl-hexanoyl-ACPmalonyl-[acyl-carrier-protein] C-acyltransferase (decarboxylating)
   5-methyl-hexanoyl-ACP + proton + Malonyl-[acyl-carrier protein] → 7-methyl-3-oxo-octanoyl-ACP + acyl carrier protein + carbon dioxide  (cytosol)
   Genes: g.28898.CDS.1018 and g.28898.CDS.1451

16. 7-methyl-3-oxo-octanoyl-ACPNADP+ oxidoreductase
   7-methyl-3-oxo-octanoyl-ACP + proton + Nicotinamide adenine dinucleotide phosphate - reduced ⇌ 7-methyl-3-hydroxy-octanoyl-ACP + Nicotinamide adenine dinucleotide phosphate  (cytosol)
   Genes: g.28898.CDS.773 or g.28898.CDS.1896

17. 7-methyl-3-hydroxy-octanoyl-ACP hydro-lyase
   7-methyl-3-hydroxy-octanoyl-ACP → 7-methyl-trans-oct-2-enoyl-ACP + Water  (cytosol)
   Genes: unknown gene

18. 7mtoct2eACP[c][e]:nad[c]P+ oxidoreductase (A-specific)
   7-methyl-trans-oct-2-enoyl-ACP + proton + Nicotinamide adenine dinucleotide phosphate - reduced → 7-methyl-octanoyl-ACP + Nicotinamide adenine dinucleotide phosphate  (cytosol)
   Genes: unknown gene

19. 7-methyl-octanoyl-ACPmalonyl-[acyl-carrier-protein] C-acyltransferase (decarboxylating)
   7-methyl-octanoyl-ACP + proton + Malonyl-[acyl-carrier protein] → 9-methyl-3-oxo-decanoyl-ACP + acyl carrier protein + carbon dioxide  (cytosol)
   Genes: g.28898.CDS.1451 and g.28898.CDS.1018

20. 9-methyl-3-oxo-decanoyl-ACPNADP+ oxidoreductase
   9-methyl-3-oxo-decanoyl-ACP + proton + Nicotinamide adenine dinucleotide phosphate - reduced ⇌ 9-methyl-3-hydroxy-decanoyl-ACP + Nicotinamide adenine dinucleotide phosphate  (cytosol)
   Genes: g.28898.CDS.1896 or g.28898.CDS.773

21. 9-methyl-3-hydroxy-decanoyl-ACP hydro-lyase
   9-methyl-3-hydroxy-decanoyl-ACP → 9-methyl-trans-dec-2-enoyl-ACP + Water  (cytosol)
   Genes: unknown gene

22. 9-methyl-trans-dec-2-enoyl-ACPNAD+ oxidoreductase (A-specific)
   9-methyl-trans-dec-2-enoyl-ACP + proton + Nicotinamide adenine dinucleotide - reduced → 9-methyl-decanoyl-ACP + Nicotinamide adenine dinucleotide  (cytosol)
   Genes: unknown gene

23. 9-methyl-decanoyl-ACPmalonyl-[acyl-carrier-protein] C-acyltransferase (decarboxylating)
   9-methyl-decanoyl-ACP + proton + Malonyl-[acyl-carrier protein] → 11-methyl-3-oxo-dodecanoyl-ACP + acyl carrier protein + carbon dioxide  (cytosol)
   Genes: g.28898.CDS.1018 and g.28898.CDS.1451

24. 11-methyl-3-oxo-dodecanoyl-ACPNADP+ oxidoreductase
   11-methyl-3-oxo-dodecanoyl-ACP + proton + Nicotinamide adenine dinucleotide phosphate - reduced ⇌ 11-methyl-3-hydroxy-dodecanoyl-ACP + Nicotinamide adenine dinucleotide phosphate  (cytosol)
   Genes: g.28898.CDS.1896 or g.28898.CDS.773

25. 11-methyl-3-hydroxy-dodecanoyl-ACP hydro-lyase
   11-methyl-3-hydroxy-dodecanoyl-ACP → 11-methyl-trans-dodec-2-enoyl-ACP + Water  (cytosol)
   Genes: unknown gene

26. 11-methyl-trans-dodec-2-enoyl-ACPNAD+ oxidoreductase (A-specific)
   11-methyl-trans-dodec-2-enoyl-ACP + proton + Nicotinamide adenine dinucleotide - reduced → 11-methyl-dodecanoyl-ACP + Nicotinamide adenine dinucleotide  (cytosol)
   Genes: unknown gene

27. 11-methyl-dodecanoyl-ACPmalonyl-[acyl-carrier-protein] C-acyltransferase (decarboxylating)
   11-methyl-dodecanoyl-ACP + proton + Malonyl-[acyl-carrier protein] → 13-methyl-3-oxo-tetra-decanoyl-ACP + acyl carrier protein + carbon dioxide  (cytosol)
   Genes: g.28898.CDS.1018 and g.28898.CDS.1451

28. 13-methyl-3-oxo-tetra-decanoyl-ACPNADP+ oxidoreductase
   13-methyl-3-oxo-tetra-decanoyl-ACP + proton + Nicotinamide adenine dinucleotide phosphate - reduced ⇌ 13-methyl-3-hydroxy-tetra-decanoyl-ACP + Nicotinamide adenine dinucleotide phosphate  (cytosol)
   Genes: g.28898.CDS.773 or g.28898.CDS.1896

29. 13-methyl-3-hydroxy-tetra-decanoyl-ACP hydro-lyase
   13-methyl-3-hydroxy-tetra-decanoyl-ACP → 13-methyl-trans-tetra-dec-2-enoyl-ACP + Water  (cytosol)
   Genes: unknown gene

30. 13-methyl-trans-tetra-dec-2-enoyl-ACPNAD+ oxidoreductase (A-specific)
   13-methyl-trans-tetra-dec-2-enoyl-ACP + proton + Nicotinamide adenine dinucleotide - reduced → 13-methyl-tetra-decanoyl-ACP + Nicotinamide adenine dinucleotide  (cytosol)
   Genes: unknown gene

31. 13-methyl-tetra-decanoyl-ACPmalonyl-[acyl-carrier-protein] C-acyltransferase (decarboxylating)
   13-methyl-tetra-decanoyl-ACP + proton + Malonyl-[acyl-carrier protein] → 15-methyl-3-oxo-hexa-decanoyl-ACP + acyl carrier protein + carbon dioxide  (cytosol)
   Genes: g.28898.CDS.1018 and g.28898.CDS.1451

32. 15-methyl-3-oxo-hexa-decanoyl-ACPNADP+ oxidoreductase
   15-methyl-3-oxo-hexa-decanoyl-ACP + proton + Nicotinamide adenine dinucleotide phosphate - reduced ⇌ 15-methyl-3-hydroxy-hexa-decanoyl-ACP + Nicotinamide adenine dinucleotide phosphate  (cytosol)
   Genes: g.28898.CDS.1896 or g.28898.CDS.773

33. 15-methyl-3-hydroxy-hexa-decanoyl-ACP hydro-lyase
   15-methyl-3-hydroxy-hexa-decanoyl-ACP → 15-methyl-trans-hexa-dec-2-enoyl-ACP + Water  (cytosol)
   Genes: unknown gene

34. 15mtpalm2eACP[c][e]:nad[c]P+ oxidoreductase (A-specific)
   15-methyl-trans-hexa-dec-2-enoyl-ACP + proton + Nicotinamide adenine dinucleotide phosphate - reduced → 15-methyl-hexa-decanoyl-ACP + Nicotinamide adenine dinucleotide phosphate  (cytosol)
   Genes: unknown gene

35. 4-methyl-3-oxo-hexanoyl-ACPmalonyl-[acyl-carrier-protein] C-acyltransferase (decarboxylating)
   2-methylbutanoyl-ACP,2-methylbutyryl-ACP + proton + Malonyl-[acyl-carrier protein] → 4-methyl-3-oxo-hexanoyl-ACP + acyl carrier protein + carbon dioxide  (cytosol)
   Genes: g.28898.CDS.1018 and g.28898.CDS.1451

36. 4-methyl-3-oxo-hexanoyl-ACPNADP+ oxidoreductase
   4-methyl-3-oxo-hexanoyl-ACP + proton + Nicotinamide adenine dinucleotide phosphate - reduced ⇌ 4-methyl-3-hydroxy-hexanoyl-ACP + Nicotinamide adenine dinucleotide phosphate  (cytosol)
   Genes: g.28898.CDS.1896 or g.28898.CDS.773

37. 4-methyl-3-hydroxy-hexanoyl-ACP hydro-lyase
   4-methyl-3-hydroxy-hexanoyl-ACP → 4-methyl-trans-hex-2-enoyl-ACP + Water  (cytosol)
   Genes: unknown gene

38. 4mthex2eACP[c][e]:nad[c]P+ oxidoreductase (A-specific)
   4-methyl-trans-hex-2-enoyl-ACP + proton + Nicotinamide adenine dinucleotide phosphate - reduced → 4-methyl-hexanoyl-ACP + Nicotinamide adenine dinucleotide phosphate  (cytosol)
   Genes: unknown gene

39. 4-methyl-hexanoyl-ACPmalonyl-[acyl-carrier-protein] C-acyltransferase (decarboxylating)
   4-methyl-hexanoyl-ACP + proton + Malonyl-[acyl-carrier protein] → 6-methyl-3-oxo-octanoyl-ACP + acyl carrier protein + carbon dioxide  (cytosol)
   Genes: g.28898.CDS.1451 and g.28898.CDS.1018

40. 6-methyl-3-oxo-octanoyl-ACPNADP+ oxidoreductase
   6-methyl-3-oxo-octanoyl-ACP + proton + Nicotinamide adenine dinucleotide phosphate - reduced ⇌ 6-methyl-3-hydroxy-octanoyl-ACP + Nicotinamide adenine dinucleotide phosphate  (cytosol)
   Genes: g.28898.CDS.773 or g.28898.CDS.1896

41. 6-methyl-3-hydroxy-octanoyl-ACP hydro-lyase
   6-methyl-3-hydroxy-octanoyl-ACP → 6-methyl-trans-oct-2-enoyl-ACP + Water  (cytosol)
   Genes: unknown gene

42. 6-methyl-trans-oct-2-enoyl-ACPNAD+ oxidoreductase (A-specific)
   6-methyl-trans-oct-2-enoyl-ACP + proton + Nicotinamide adenine dinucleotide - reduced → 6-methyl-octanoyl-ACP + Nicotinamide adenine dinucleotide  (cytosol)
   Genes: unknown gene

43. 6-methyl-octanoyl-ACPmalonyl-[acyl-carrier-protein] C-acyltransferase (decarboxylating)
   6-methyl-octanoyl-ACP + proton + Malonyl-[acyl-carrier protein] → 8-methyl-3-oxo-decanoyl-ACP + acyl carrier protein + carbon dioxide  (cytosol)
   Genes: g.28898.CDS.1018 and g.28898.CDS.1451

44. 8-methyl-3-oxo-decanoyl-ACPNADP+ oxidoreductase
   8-methyl-3-oxo-decanoyl-ACP + proton + Nicotinamide adenine dinucleotide phosphate - reduced ⇌ 8-methyl-3-hydroxy-decanoyl-ACP + Nicotinamide adenine dinucleotide phosphate  (cytosol)
   Genes: g.28898.CDS.773 or g.28898.CDS.1896

45. 8-methyl-3-hydroxy-decanoyl-ACP hydro-lyase
   8-methyl-3-hydroxy-decanoyl-ACP → 8-methyl-trans-dec-2-enoyl-ACP + Water  (cytosol)
   Genes: unknown gene

46. 8-methyl-trans-dec-2-enoyl-ACPNAD+ oxidoreductase (A-specific)
   8-methyl-trans-dec-2-enoyl-ACP + proton + Nicotinamide adenine dinucleotide - reduced → 8-methyl-decanoyl-ACP + Nicotinamide adenine dinucleotide  (cytosol)
   Genes: unknown gene

47. 8-methyl-decanoyl-ACPmalonyl-[acyl-carrier-protein] C-acyltransferase (decarboxylating)
   8-methyl-decanoyl-ACP + proton + Malonyl-[acyl-carrier protein] → 10-methyl-3-oxo-dodecanoyl-ACP + acyl carrier protein + carbon dioxide  (cytosol)
   Genes: g.28898.CDS.1018 and g.28898.CDS.1451

48. 10-methyl-3-oxo-dodecanoyl-ACPNADP+ oxidoreductase
   10-methyl-3-oxo-dodecanoyl-ACP + proton + Nicotinamide adenine dinucleotide phosphate - reduced ⇌ 10-methyl-3-hydroxy-dodecanoyl-ACP + Nicotinamide adenine dinucleotide phosphate  (cytosol)
   Genes: g.28898.CDS.1896 or g.28898.CDS.773

49. 10-methyl-3-hydroxy-dodecanoyl-ACP hydro-lyase
   10-methyl-3-hydroxy-dodecanoyl-ACP → 10-methyl-trans-dodec-2-enoyl-ACP + Water  (cytosol)
   Genes: unknown gene

50. 10mtddec2eACP[c][e]:nad[c]P+ oxidoreductase (A-specific)
   10-methyl-trans-dodec-2-enoyl-ACP + proton + Nicotinamide adenine dinucleotide phosphate - reduced → 10-methyl-dodecanoyl-ACP + Nicotinamide adenine dinucleotide phosphate  (cytosol)
   Genes: unknown gene

51. 10-methyl-dodecanoyl-ACPmalonyl-[acyl-carrier-protein] C-acyltransferase (decarboxylating)
   10-methyl-dodecanoyl-ACP + proton + Malonyl-[acyl-carrier protein] → 12-methyl-3-oxo-tetra-decanoyl-ACP + acyl carrier protein + carbon dioxide  (cytosol)
   Genes: g.28898.CDS.1018 and g.28898.CDS.1451

52. 12-methyl-3-oxo-tetra-decanoyl-ACPNADP+ oxidoreductase
   12-methyl-3-oxo-tetra-decanoyl-ACP + proton + Nicotinamide adenine dinucleotide phosphate - reduced ⇌ 12-methyl-3-hydroxy-tetra-decanoyl-ACP + Nicotinamide adenine dinucleotide phosphate  (cytosol)
   Genes: g.28898.CDS.773 or g.28898.CDS.1896

53. 12-methyl-3-hydroxy-tetra-decanoyl-ACP hydro-lyase
   12-methyl-3-hydroxy-tetra-decanoyl-ACP → 12-methyl-trans-tetra-dec-2-enoyl-ACP + Water  (cytosol)
   Genes: unknown gene

54. 12-methyl-trans-tetra-dec-2-enoyl-ACPNAD+ oxidoreductase (A-specific)
   12-methyl-trans-tetra-dec-2-enoyl-ACP + proton + Nicotinamide adenine dinucleotide - reduced → 12-methyl-tetra-decanoyl-ACP + Nicotinamide adenine dinucleotide  (cytosol)
   Genes: unknown gene

55. 12-methyl-tetra-decanoyl-ACPmalonyl-[acyl-carrier-protein] C-acyltransferase (decarboxylating)
   12-methyl-tetra-decanoyl-ACP + proton + Malonyl-[acyl-carrier protein] → 14-methyl-3-oxo-hexa-decanoyl-ACP + acyl carrier protein + carbon dioxide  (cytosol)
   Genes: g.28898.CDS.1451 and g.28898.CDS.1018

56. 14-methyl-3-oxo-hexa-decanoyl-ACPNADP+ oxidoreductase
   14-methyl-3-oxo-hexa-decanoyl-ACP + proton + Nicotinamide adenine dinucleotide phosphate - reduced ⇌ 14-methyl-3-hydroxy-hexa-decanoyl-ACP + Nicotinamide adenine dinucleotide phosphate  (cytosol)
   Genes: g.28898.CDS.773 or g.28898.CDS.1896

57. 14-methyl-3-hydroxy-hexa-decanoyl-ACP hydro-lyase
   14-methyl-3-hydroxy-hexa-decanoyl-ACP → 14-methyl-trans-hexa-dec-2-enoyl-ACP + Water  (cytosol)
   Genes: unknown gene

58. 14mtpalm2eACP[c][e]:nad[c]P+ oxidoreductase (A-specific)
   14-methyl-trans-hexa-dec-2-enoyl-ACP + proton + Nicotinamide adenine dinucleotide phosphate - reduced → 14-methyl-hexa-decanoyl-ACP + Nicotinamide adenine dinucleotide phosphate  (cytosol)
   Genes: unknown gene

59. 4-methyl-pentanoyl-ACPmalonyl-[acyl-carrier-protein] C-acyltransferase (decarboxylating)
   4-methyl-pentanoyl-ACP + proton + Malonyl-[acyl-carrier protein] → 6-methyl-3-oxo-heptanoyl-ACP + acyl carrier protein + carbon dioxide  (cytosol)
   Genes: g.28898.CDS.1451 and g.28898.CDS.1018

60. 6-methyl-3-oxo-heptanoyl-ACPNADP+ oxidoreductase
   6-methyl-3-oxo-heptanoyl-ACP + proton + Nicotinamide adenine dinucleotide phosphate - reduced ⇌ 6-methyl-3-hydroxy-heptanoyl-ACP + Nicotinamide adenine dinucleotide phosphate  (cytosol)
   Genes: g.28898.CDS.1896 or g.28898.CDS.773

61. 6-methyl-heptanoyl-ACPmalonyl-[acyl-carrier-protein] C-acyltransferase (decarboxylating)
   6-methyl-heptanoyl-ACP + proton + Malonyl-[acyl-carrier protein] → 8-methyl-3-oxo-nonanoyl-ACP + acyl carrier protein + carbon dioxide  (cytosol)
   Genes: g.28898.CDS.1018 and g.28898.CDS.1451

62. 8-methyl-3-oxo-nonanoyl-ACPNADP+ oxidoreductase
   8-methyl-3-oxo-nonanoyl-ACP + proton + Nicotinamide adenine dinucleotide phosphate - reduced ⇌ 8-methyl-3-hydroxy-nonanoyl-ACP + Nicotinamide adenine dinucleotide phosphate  (cytosol)
   Genes: g.28898.CDS.1896 or g.28898.CDS.773

63. 8-methyl-nonanoyl-ACPmalonyl-[acyl-carrier-protein] C-acyltransferase (decarboxylating)
   8-methyl-nonanoyl-ACP + proton + Malonyl-[acyl-carrier protein] → 10-methyl-3-oxo-undecanoyl-ACP + acyl carrier protein + carbon dioxide  (cytosol)
   Genes: g.28898.CDS.1451 and g.28898.CDS.1018

64. 10-methyl-3-oxo-undecanoyl-ACPNADP+ oxidoreductase
   10-methyl-3-oxo-undecanoyl-ACP + proton + Nicotinamide adenine dinucleotide phosphate - reduced ⇌ 10-methyl-3-hydroxy-undecanoyl-ACP + Nicotinamide adenine dinucleotide phosphate  (cytosol)
   Genes: g.28898.CDS.773 or g.28898.CDS.1896

65. enoyl-[acyl-carrier-protein] reductase (NADH) (n-C10:0), EC 2.3.1.-
   proton + Nicotinamide adenine dinucleotide - reduced + trans-Dec-2-enoyl-[acyl-carrier protein] → Decanoyl-ACP (n-C10:0ACP) + Nicotinamide adenine dinucleotide  (cytosol)

66. 3-oxoacyl-[acyl-carrier-protein] synthase (n-C12:0), EC 2.3.1.86
   Decanoyl-ACP (n-C10:0ACP) + proton + Malonyl-[acyl-carrier protein] → 3-Oxododecanoyl-[acyl-carrier protein] + acyl carrier protein + carbon dioxide  (cytosol)
   Genes: g.28898.CDS.1451 and g.28898.CDS.1018

67. 3-oxoacyl-[acyl-carrier-protein] reductase (n-C12:0), EC 1.1.1.100, 2.3.1.-, 2.3.1.85
   3-Oxododecanoyl-[acyl-carrier protein] + proton + Nicotinamide adenine dinucleotide phosphate - reduced ⇌ (R)-3-Hydroxydodecanoyl-[acyl-carrier protein] + Nicotinamide adenine dinucleotide phosphate  (cytosol)
   Genes: g.28898.CDS.1896 or g.28898.CDS.773

68. enoyl-[acyl-carrier-protein] reductase (NADH) (n-C12:0), EC 2.3.1.-
   proton + Nicotinamide adenine dinucleotide - reduced + trans-Dodec-2-enoyl-[acyl-carrier protein] → Dodecanoyl-ACP (n-C12:0ACP) + Nicotinamide adenine dinucleotide  (cytosol)

69. enoyl-[acyl-carrier-protein] reductase (NADH) (n-C12:1), EC 1.3.1.9
   proton + Nicotinamide adenine dinucleotide - reduced + trans-3-cis-5-dodecenoyl-[acyl-carrier protein] → cis-dodec-5-enoyl-[acyl-carrier protein] (n-C12:1) + Nicotinamide adenine dinucleotide  (cytosol)

70. enoyl-[acyl-carrier-protein] reductase (NADH) (n-C14:0), EC 2.3.1.-
   proton + Nicotinamide adenine dinucleotide - reduced + trans-Tetradec-2-enoyl-[acyl-carrier protein] → Myristoyl-ACP (n-C14:0ACP) + Nicotinamide adenine dinucleotide  (cytosol)

71. 3-oxoacyl-[acyl-carrier-protein] synthase (n-C16:0), EC 2.3.1.86
   proton + Malonyl-[acyl-carrier protein] + Myristoyl-ACP (n-C14:0ACP) → 3-Oxohexadecanoyl-[acyl-carrier protein] + acyl carrier protein + carbon dioxide  (cytosol)
   Genes: g.28898.CDS.1018 and g.28898.CDS.1451

72. 3-oxoacyl-[acyl-carrier-protein] reductase (n-C16:0), EC 1.1.1.100, 2.3.1.-, 2.3.1.85
   3-Oxohexadecanoyl-[acyl-carrier protein] + proton + Nicotinamide adenine dinucleotide phosphate - reduced ⇌ R-3-hydroxypalmitoyl-[acyl-carrier protein] + Nicotinamide adenine dinucleotide phosphate  (cytosol)
   Genes: g.28898.CDS.773 or g.28898.CDS.1896

73. 3-hydroxy-palmetoyl-ACP synthesis
   2 proton + Malonyl-[acyl-carrier protein] + Myristoyl-ACP (n-C14:0ACP) + Nicotinamide adenine dinucleotide phosphate - reduced → R-3-hydroxypalmitoyl-[acyl-carrier protein] + acyl carrier protein + carbon dioxide + Nicotinamide adenine dinucleotide phosphate  (cytosol)

74. enoyl-[acyl-carrier-protein] reductase (NADH) (n-C14:1), EC 1.3.1.9
   proton + Nicotinamide adenine dinucleotide - reduced + trans-3-cis-7-myristoleoyl-[acyl-carrier protein] → Nicotinamide adenine dinucleotide + cis-tetradec-7-enoyl-[acyl-carrier protein] (n-C14:1)  (cytosol)

75. enoyl-[acyl-carrier-protein] reductase (NADH) (n-C16:0), EC 1.3.1.9
   proton + Nicotinamide adenine dinucleotide - reduced + trans-Hexadec-2-enoyl-[acyl-carrier protein] → Nicotinamide adenine dinucleotide + Palmitoyl-ACP (n-C16:0ACP)  (cytosol)

76. 3-oxoacyl-[acyl-carrier-protein] synthase (n-C18:0), EC 2.3.1.41
   proton + Malonyl-[acyl-carrier protein] + Palmitoyl-ACP (n-C16:0ACP) → 3-Oxooctadecanoyl-[acyl-carrier protein] + acyl carrier protein + carbon dioxide  (cytosol)
   Genes: g.28898.CDS.1451 and g.28898.CDS.1018

77. 3-oxoacyl-[acyl-carrier-protein] reductase (n-C18:0), EC 1.1.1.100
   3-Oxooctadecanoyl-[acyl-carrier protein] + proton + Nicotinamide adenine dinucleotide phosphate - reduced ⇌ (R)-3-Hydroxyoctadecanoyl-[acyl-carrier protein] + Nicotinamide adenine dinucleotide phosphate  (cytosol)
   Genes: g.28898.CDS.1896 or g.28898.CDS.773

78. enoyl-[acyl-carrier-protein] reductase (NADH) (n-C16:1), EC 1.3.1.9
   proton + Nicotinamide adenine dinucleotide - reduced + trans-3-cis-9-palmitoleoyl-[acyl-carrier protein] → cis-hexadec-9-enoyl-[acyl-carrier protein] (n-C16:1) + Nicotinamide adenine dinucleotide  (cytosol)

79. enoyl-[acyl-carrier-protein] reductase (NADH) (n-C18:0), EC 1.3.1.9
   proton + Nicotinamide adenine dinucleotide - reduced + trans-octadec-2-enoyl-[acyl-carrier protein] → Nicotinamide adenine dinucleotide + Octadecanoyl-ACP (n-C18:0ACP)  (cytosol)

80. enoyl-[acyl-carrier-protein] reductase (NADH) (n-C18:1), EC 1.3.1.9
   proton + Nicotinamide adenine dinucleotide - reduced + trans-3-cis-11-vacceoyl-[acyl-carrier protein] → Nicotinamide adenine dinucleotide + cis-octadec-11-enoyl-[acyl-carrier protein] (n-C18:1)  (cytosol)

81. enoyl-[acyl-carrier-protein] reductase (NADH) (n-C4:0), EC 2.3.1.-
   But-2-enoyl-[acyl-carrier protein] + proton + Nicotinamide adenine dinucleotide - reduced → Butyryl-ACP (n-C4:0ACP) + Nicotinamide adenine dinucleotide  (cytosol)

82. 3-oxoacyl-[acyl-carrier-protein] synthase (n-C6:0), EC 2.3.1.86
   Butyryl-ACP (n-C4:0ACP) + proton + Malonyl-[acyl-carrier protein] → 3-Oxohexanoyl-[acyl-carrier protein] + acyl carrier protein + carbon dioxide  (cytosol)
   Genes: g.28898.CDS.1451 and g.28898.CDS.1018

83. 3-oxoacyl-[acyl-carrier-protein] reductase (n-C6:0), EC 1.1.1.100, 2.3.1.-, 2.3.1.85
   3-Oxohexanoyl-[acyl-carrier protein] + proton + Nicotinamide adenine dinucleotide phosphate - reduced ⇌ (R)-3-Hydroxyhexanoyl-[acyl-carrier protein] + Nicotinamide adenine dinucleotide phosphate  (cytosol)
   Genes: g.28898.CDS.1896 or g.28898.CDS.773

84. enoyl-[acyl-carrier-protein] reductase (NADH) (n-C6:0), EC 2.3.1.-
   proton + Nicotinamide adenine dinucleotide - reduced + trans-Hex-2-enoyl-[acyl-carrier protein] → Hexanoyl-ACP (n-C6:0ACP) + Nicotinamide adenine dinucleotide  (cytosol)

85. 3-oxoacyl-[acyl-carrier-protein] synthase (n-C8:0), EC 2.3.1.86
   proton + Hexanoyl-ACP (n-C6:0ACP) + Malonyl-[acyl-carrier protein] → 3-Oxooctanoyl-[acyl-carrier protein] + acyl carrier protein + carbon dioxide  (cytosol)
   Genes: g.28898.CDS.1451 and g.28898.CDS.1018

86. 3-oxoacyl-[acyl-carrier-protein] reductase (n-C8:0), EC 1.1.1.100, 2.3.1.-, 2.3.1.85
   3-Oxooctanoyl-[acyl-carrier protein] + proton + Nicotinamide adenine dinucleotide phosphate - reduced ⇌ (R)-3-Hydroxyoctanoyl-[acyl-carrier protein] + Nicotinamide adenine dinucleotide phosphate  (cytosol)
   Genes: g.28898.CDS.1896 or g.28898.CDS.773

87. enoyl-[acyl-carrier-protein] reductase (NADH) (n-C8:0), EC 2.3.1.-
   proton + Nicotinamide adenine dinucleotide - reduced + trans-Oct-2-enoyl-[acyl-carrier protein] → Nicotinamide adenine dinucleotide + Octanoyl-ACP (n-C8:0ACP)  (cytosol)

88. 3-oxoacyl-[acyl-carrier-protein] synthase (n-C10:0), EC 2.3.1.86
   proton + Malonyl-[acyl-carrier protein] + Octanoyl-ACP (n-C8:0ACP) → 3-Oxodecanoyl-[acyl-carrier protein] + acyl carrier protein + carbon dioxide  (cytosol)
   Genes: g.28898.CDS.1451 and g.28898.CDS.1018

89. 3-oxoacyl-[acyl-carrier-protein] reductase (n-C10:0), EC 1.1.1.100, 2.3.1.-, 2.3.1.85
   3-Oxodecanoyl-[acyl-carrier protein] + proton + Nicotinamide adenine dinucleotide phosphate - reduced ⇌ (R)-3-Hydroxydecanoyl-[acyl-carrier protein] + Nicotinamide adenine dinucleotide phosphate  (cytosol)
   Genes: g.28898.CDS.773 or g.28898.CDS.1896

90. 3-hydroxyacyl-CoA ((R)-3-hydroxybutanoyl-CoA)
   (R)-3-hydroxybutanoyl-CoA(4-) ⇌ crotonoyl-CoA(4-) + Water  (cytosol)
   Genes: g.28898.CDS.962

91. 3-hydroxyacyl-CoA dehydratase (3-hydroxybutanoyl-CoA), EC 4.2.1.150, 4.2.1.17, 4.2.1.55
   (S)-3-hydroxybutanoyl-CoA(4-) ⇌ crotonoyl-CoA(4-) + Water  (cytosol)

92. 3-hydroxyacyl-CoA dehydrogenase (acetoacetyl-CoA), EC 1.1.1.35
   Acetoacetyl-CoA + proton + Nicotinamide adenine dinucleotide - reduced ⇌ (S)-3-hydroxybutanoyl-CoA(4-) + Nicotinamide adenine dinucleotide  (cytosol)

93. beta-ketoacyl-ACP synthase, EC 2.3.1.-, 2.3.1.179, 2.3.1.180
   Acetyl-ACP + proton + Malonyl-[acyl-carrier protein] → acyl carrier protein + Acetoacetyl-ACP + carbon dioxide  (cytosol)
   Genes: g.28898.CDS.1451 and g.28898.CDS.1018

94. 3-oxoacyl-[acyl-carrier-protein] reductase (n-C4:0), EC 1.1.1.100
   Acetoacetyl-ACP + proton + Nicotinamide adenine dinucleotide phosphate - reduced ⇌ (3R)-3-Hydroxyacyl-[acyl-carrier protein] + Nicotinamide adenine dinucleotide phosphate  (cytosol)
   Genes: g.28898.CDS.1896 or g.28898.CDS.773

95. Fatty acid biosynthesis (n-C18:0)
   Acetoacetyl-ACP + 23 proton + 7 Malonyl-[acyl-carrier protein] + 16 Nicotinamide adenine dinucleotide phosphate - reduced → 7 acyl carrier protein + 7 carbon dioxide + 8 Water + 16 Nicotinamide adenine dinucleotide phosphate + Octadecanoyl-ACP (n-C18:0ACP)  (cytosol)
   Genes: unknown gene

Genes: g.28898.CDS.773, g.28898.CDS.1896, g.28898.CDS.1451, g.28898.CDS.1018, g.28898.CDS.962

Subsystem: Fatty acid synthesis